# Cardiolipin Biosynthesis CL(20:3(11Z,14Z,17Z)/20:2(11Z,14Z)/18:4(6Z,9Z,12Z,15Z)/18:4(6Z,9Z,12Z,15Z)) (SMP0329857)

Organism: Mus musculus
Category: Metabolite Pathway / Metabolic

## Summary
Cardiolipin (CL) is an important component of the inner mitochondrial membrane where it constitutes about 20% of the total lipid composition. It is essential for the optimal function of numerous enzymes that are involved in mitochondrial energy metabolism (Wikipedia). Cardiolipin biosynthesis occurs mainly in the mitochondria, but there also exists an alternative synthesis route for CDP-diacylglycerol that takes place in the endoplasmic reticulum. This second route may supplement this pathway. All membrane-localized enzymes are coloured dark green in the image. First, dihydroxyacetone phosphate (or glycerone phosphate) from glycolysis is used by the cytosolic enzyme glycerol-3-phosphate dehydrogenase [NAD(+)] to synthesize sn-glycerol 3-phosphate. Second, the mitochondrial outer membrane enzyme glycerol-3-phosphate acyltransferase esterifies an acyl-group to the sn-1 position of sn-glycerol 3-phosphate to form 1-acyl-sn-glycerol 3-phosphate (lysophosphatidic acid or LPA). Third, the enzyme 1-acyl-sn-glycerol-3-phosphate acyltransferase converts LPA into phosphatidic acid (PA or 1,2-diacyl-sn-glycerol 3-phosphate) by esterifying an acyl-group to the sn-2 position of the glycerol backbone. PA is then transferred to the inner mitochondrial membrane to continue cardiolipin synthesis. Fourth, magnesium-dependent phosphatidate cytidylyltransferase catalyzes the conversion of PA into CDP-diacylglycerol. Fifth, CDP-diacylglycerol--glycerol-3-phosphate 3-phosphatidyltransferase synthesizes phosphatidylglycerophosphate (PGP). Sixth, phosphatidylglycerophosphatase and protein-tyrosine phosphatase dephosphorylates PGP to form phosphatidylglycerol (PG). Last, cardiolipin synthase catalyzes the synthesis of cardiolipin by transferring a phosphatidyl group from a second CDP-diacylglycerol to PG. It requires a divalent metal cation cofactor.

## Reactions among these elements
1. Dihydroxyacetone phosphate + NADH => Glycerol 3-phosphate + NAD; catalyst: Glycerol-3-phosphate dehydrogenase [NAD(+)], cytoplasmic (Gpd1)

## Proteins
Glycerol-3-phosphate dehydrogenase [NAD(+)], cytoplasmic (Gpd1, P13707); Glycerol-3-phosphate dehydrogenase [NAD(+)], cytoplasmic (Gpd1, Q5DTS5); 1-Acyl-sn-glycerol-3-phosphate acyltransferase epsilon (Agpat5, Q9D1E8); 1-acyl-sn-glycerol-3-phosphate acyltransferase epsilon (Agpat5, Q8CGN6); Phosphatidate cytidylyltransferase 2 (Cds2, Q99L43); Phosphatidate cytidylyltransferase 2 (Cds2, Q6NSU1); CDP-diacylglycerol--glycerol-3-phosphate 3-phosphatidyltransferase, mitochondrial (Pgs1, Q8BHF7); CDP-diacylglycerol--glycerol-3-phosphate 3-phosphatidyltransferase, mitochondrial (Pgs1, Q8R4R7); Phosphatidylglycerophosphatase and protein-tyrosine phosphatase 1 (Ptpmt1, Q66GT5); Phosphatidylglycerophosphatase and protein-tyrosine phosphatase 1 (Ptpmt1, Q9D622); Glycerol-3-phosphate acyltransferase; Cardiolipin synthase

## Genes in the diagram
Gpam, Crls1

## Metabolites
Coenzyme A; Cytidine monophosphate; Cytidine triphosphate; Dihydroxyacetone phosphate; Eicosadienoyl-CoA; Eicosatrienoyl-CoA; Glycerol 3-phosphate; Hydrogen Ion; NAD; NADH; PG(16:0/16:0); Phosphate; Pyrophosphate; Water

## References
PMID 3027100, PMID 3755721, PMID 3015943, PMID 1721057, PMID 16682971, PMID 16141072